2702.166 (emmamglass/bacterialvaginosis_interactions), a genome-scale metabolic model of Gardnerella vaginalis: subsystems with one or two reactions
The model file names no subsystems; reactions are grouped by the subsystem or pathway that their identifiers have in BiGG, VMH, KEGG or MetaCyc, so a group may be only a fragment of its pathway.
Identifiers like gvh:HMPREF9231_0569 are KEGG genes, often of other species, which seem to stand in for this genome's matching genes.

base-degraded thiamine salvage
- NH3 + Toxopyrimidine → (4-amino-2-methylpyrimidin-5-yl)methanaminium + H2O + H+ in the cytosol. 4-amino-5-aminomethyl-2-methylpyrimidine aminohydrolase (EC 3.5.99.2), encoded by gvh:HMPREF9231_0569.

Citrate cycle (TCA cycle)
- Succinate + Q ⇌ Fumarate + QH2 in the cytosol. Complex_II (EC 1.3.5.1), encoded by gvg:HMPREF0421_20564 or gvh:HMPREF9231_0611 or gvh:HMPREF9231_0988.
- L-Malate ⇌ H2O + Fumarate in the cytosol. Fumarate Hydratase (EC 4.2.1.2), encoded by ccv:CCV52592_0433.

Inositol phosphate metabolism
- Inositol 1-phosphate + H2O → L-Inositol + Phosphate in the cytosol. 1D-myo-Inositol 1-phosphate phosphohydrolase (EC 3.1.3.25), encoded by gvg:HMPREF0421_20796.
- Inositol 4-phosphate + H2O → Phosphate + L-Inositol in the cytosol. 1D-myo-Inositol 4-phosphate phosphohydrolase (EC 3.1.3.25), encoded by gvg:HMPREF0421_20796.

Aminoacyl-tRNA biosynthesis
- L-Glutamine + Glu-tRNA(Gln) + H2O + ATP ⇌ L-Glutamate + Gln-tRNA(Gln) + ADP + Phosphate + H+ in the cytosol. Glu-Trna(Gln):L-Glutamine Amido-Ligase(Adp-Forming) (EC 6.3.5.7), encoded by gvg:HMPREF0421_20065 or gvg:HMPREF0421_20064 or gvg:HMPREF0421_20063.
- Asn-tRNA(Asn) + ADP + Phosphate + L-Glutamate + 2 H+ ⇌ Asp-tRNA(Asn) + H2O + ATP + L-Glutamine in the cytosol. Asp-tRNA(Asn):L-glutamine amido-ligase (ADP-forming) (EC 6.3.5.6), encoded by gvg:HMPREF0421_20065 or gvg:HMPREF0421_20064 or gvg:HMPREF0421_20063.

Ascorbate and aldarate metabolism
- L-Ascorbate + Protein N-pros-phosphohistidine ⇌ L-Ascorbate 6-phosphate + Protein histidine in the cytosol. rxn07486 (EC 2.7.1.69), encoded by gvh:HMPREF9231_0676.

Biosynthesis of ansamycins
- Aminofructose 6-phosphate + ribose-5-phosphate ⇌ Iminoerythrose 4-phosphate + Sedoheptulose7-phosphate in the cytosol. 1-deoxy-1-imino-D-erythrose 4-phosphate synthase (EC 2.2.1.1), encoded by gva:HMPREF0424_0902 or apv:Apar_0129.

Butirosin and neomycin biosynthesis
- NADPH + FMN + H+ ⇌ FMNH2 + NADP in the cytosol. FMN reductase (EC 1.5.1.-, 1.5.1.29, 1.5.1.38), encoded by gvg:HMPREF0421_20229.

Chloroalkane and chloroalkene degradation
- cis-3-Chloro-2-propene-1-ol + NAD ⇌ cis-3-Chloroallyl aldehyde + NADH + H+ in the cytosol. cis-3-Chloro-2-propene-1-ol:NAD+ oxidoreductase (EC 1.1.1.1), encoded by gvh:HMPREF9231_0240 or gvg:HMPREF0421_20841.
- Ethyne + H2O + ATP + H+ + Reducedferredoxin ⇌ Ethylene + ADP + Phosphate + Oxidizedferredoxin in the cytosol. Reduced Ferredoxin:Acetylene Oxidoreductase (Atp-Hydrolysing) (EC 1.18.6.1), encoded by cyp:PCC8801_1785 or mmob:F6R98_04795.

Naphthalene degradation
- (2-Naphthyl)methanol + NAD ⇌ 2-Naphthaldehyde + NADH + H+ in the cytosol. Alcohol:Nad+ Oxidoreductase (EC 1.1.1.1), encoded by gvh:HMPREF9231_0240 or gvg:HMPREF0421_20841.
- 1-Naphthalenemethanol + NAD ⇌ 1-Naphthaldehyde + NADH + H+ in the cytosol. 1-Hydroxymethylnaphthalene:Nad+ Oxidoreductase (EC 1.1.1.1), encoded by gvh:HMPREF9231_0240 or gvg:HMPREF0421_20841.

Fatty Acid Degradation
- 1-Alcohol + NAD ⇌ RCHO + NADH + H+ in the cytosol. primary_alcohol:NAD+ oxidoreductase (EC 1.1.1.1, 1.1.1.71), encoded by gvh:HMPREF9231_0240 or gvg:HMPREF0421_20841.
- 2 Acetyl-CoA ⇌ CoA + Acetoacetyl-CoA in the cytosol. Acetyl-Coa C-Acyltransferase, Putative / 3-Ketoacyl-Coa Thiolase, Putative (EC 2.3.1.9), encoded by gvh:HMPREF9231_0432.

Butanoate metabolism
- Butanal + NAD + CoA ⇌ Butyryl-CoA + NADH + H+ in the cytosol. butanal dehydrogenase (EC 1.2.1.10, 1.2.1.57, 1.2.1.87), encoded by gvh:HMPREF9231_0240.
- 4-Oxobutanoate + NADH + H+ ⇌ 4-Hydroxybutanoate + NAD in the cytosol. 4-Hydroxybutanoate:NAD+ oxidoreductase (EC 1.1.1.61, 1.2.1.16), encoded by gvh:HMPREF9231_0570.

Pentose and glucuronate interconversions
- UTP + Glucose-1-phosphate ⇌ UDP-glucose + PPi in the cytosol. GALU (EC 2.7.7.9), encoded by gvg:HMPREF0421_20826 or gvh:HMPREF9231_0746.
- 2-Dehydro-3-deoxy-D-xylonate ⇌ Pyruvate + Glycolaldehyde in the cytosol. 2-Dehydro-3-Deoxy-D-Pentonate Glycolaldehyde-Lyase (Pyruvate-Forming) (EC 4.1.2.28), encoded by est:DN752_12410 or gvh:HMPREF9231_0874.

Retinol metabolism
- Retinol + NAD ⇌ Retinal + NADH + H+ in the cytosol. Retinol Dehydrogenase (EC 1.1.1.1, 1.1.1.105), encoded by gvg:HMPREF0421_20841.

pyruvate fermentation to acetate and lactate I
- Pyruvate + NAD + CoA ⇌ NADH + CO2 + Acetyl-CoA in the cytosol. Pyruvate Dehydrogenase (EC 1.2.1.-, 1.2.1.M10, 1.2.4.1), encoded by oih:OB1415.

superpathway of cytosolic glycolysis (plants), pyruvate dehydrogenase and TCA cycle
- NAD + CoA + 2-Oxoglutarate ⇌ Succinyl-CoA + NADH + CO2 in the cytosol. 2-Oxoglutarate dehydrogenase complex (EC 1.2.1.M9, 1.2.4.2, 1.8.1.4), encoded by oih:OB1415.

superpathway of seleno-compound metabolism
- O-Acetyl-L-serine + Selenide ⇌ Selenocysteine + Acetate in the cytosol. O3-Acetyl-L-serine acetate-lyase (adding hydrogen sulfide) (EC 2.5.1.47), encoded by pfla:Pflav_073950 or gvg:HMPREF0421_21031.

Biotin metabolism
- BIOT + ATP → Biotinyl-5-AMP + PPi in the cytosol. Biotin:CoA ligase (AMP-forming) (EC 6.2.1.11, 6.3.4.10, 6.3.4.11), encoded by gvh:HMPREF9231_1192 or dga:DEGR_01000.
- Apo-[carboxylase] + Biotinyl-5-AMP ⇌ AMP + 2 H+ + Holo-[carboxylase] in the cytosol. Biotinyl-5'-AMP:apo-[carboxylase] ligase (AMP-forming) (EC 6.3.4.10, 6.3.4.11, 6.3.4.15), encoded by gvh:HMPREF9231_1192 or dga:DEGR_01000.

enterobacterial common antigen biosynthesis
- UDP-N-acetylglucosamine + Undecaprenylphosphate ⇌ Undecaprenyl diphospho N-acetyl-glucosamine + UMP in the cytosol. Udp-N-Acetyl-D-Glucosamine:Undecaprenyl-Phosphate N-Acetyl-D-Glucosamine Phosphotransferase (EC 2.7.8.33), encoded by gvg:HMPREF0421_20944.

N-Glycan biosynthesis
- GDP-mannose + Dolichyl phosphate + H+ ⇌ Dolichyl phosphate D-mannose + GDP in the cytosol. GDPmannose:dolichyl-phosphate O-beta-D-mannosyltransferase (EC 2.4.1.83), encoded by nph:NP_4658A or clg:Calag_0379.

molybdenum cofactor biosynthesis
- Molybdate + 5'-O-{[({[(5aR,8R,9aR)-2-amino-4-oxo-6-sulfanyl-7-sulfido-3,5,5a,8,9a,10-hexahydro-4H-pyrano[3,2-g]pteridin-8-yl]methoxy}phosphinato)oxy]phosphinato}adenosine + H+ ⇌ Mo-molybdopterin + H2O + AMP in the cytosol. Adenylyl-Molybdopterin:Molybdate Molybdate Transferase (Amp-Forming) (EC 2.10.1.1), encoded by iva:Isova_2221 or aai:AARI_04680.

Styrene degradation
- Acrylamide + H2O → Acrylate + NH3 in the cytosol. Acrylamidase (EC 3.5.1.4), encoded by lagg:B0E33_10030 or vei:Veis_0353.

Tryptophan metabolism
- Indole-3-acetamide + H2O → Indoleacetate + NH3 in the cytosol. Indole Acetamide Hydrolase (EC 3.5.1.4), encoded by lagg:B0E33_10030 or vei:Veis_0353.
- Serotonin + Acetyl-CoA → N-Acetylserotonin + CoA + H+ in the cytosol. Acetyl-CoA:aralkylamine N-acetyltransferase (EC 2.3.1.87), encoded by sff:FOB90_08355.

Sulfur metabolism
- Alkanesulfonate + O2 + FMNH2 ⇌ H2O + FMN + Sulfite + RCHO in the cytosol. alkanesulfonate, reduced-FMN:oxygen oxidoreductase (EC 1.14.14.5), encoded by pam:PANA_1376.

Synthesis and degradation of ketone bodies
- Acetoacetyl-CoA + H2O + Acetyl-CoA → CoA + H+ + HMG-CoA in the cytosol. Hydroxymethylglutaryl Coa Synthase, Mitochondrial (EC 2.3.3.10, 4.1.3.5), encoded by gvh:HMPREF9231_0430.

D-Alanine metabolism
- L-Alanine ⇌ D-Alanine in the cytosol. ALAR (EC 5.1.1.1), encoded by rrs:RoseRS_2559 or coa:DR71_1499 or gvg:HMPREF0421_20911.
- 2 D-Alanine + ATP → Ala-Ala + ADP + Phosphate + H+ in the cytosol. ALAALAr (EC 6.3.2.4), encoded by gvg:HMPREF0421_20313.

Chlorocyclohexane and chlorobenzene degradation
- Chloroacetic acid + H2O ⇌ H+ + Cl- + Glycolate in the cytosol. Chloroacetic acid halidohydrolase (EC 3.8.1.2, 3.8.1.3), encoded by gvg:HMPREF0421_20683.

Fatty acid elongation
- Acetyl-CoA + Butyryl-CoA ⇌ 3-Oxohexanoyl-CoA + CoA in the cytosol. Acetyl-Coa C-Acyltransferase, Putative / 3-Ketoacyl-Coa Thiolase, Putative (EC 2.3.1.16, 2.3.1.9), encoded by gvh:HMPREF9231_0432.

Histidine metabolism
- imidazole acetol-phosphate + L-Glutamate ⇌ L-histidinol-phosphate + 2-Oxoglutarate in the cytosol. 5-Amino-2-oxopentanoate:2-oxoglutarate aminotransferase (EC 2.6.1.9), encoded by gvg:HMPREF0421_21299.

cyanate degradation
- H+ + H2CO3 ⇌ H2O + CO2 in the cytosol. Carbonic acid hydro-lyase (EC 4.2.1.1), encoded by gvh:HMPREF9231_0030.

Steroid hormone biosynthesis
- Estrone 3-sulfate + H2O → Estrone + Sulfate + H+ in the cytosol. Estrone 3-sulfate sulfohydrolase (EC 3.1.6.1, 3.1.6.2), encoded by vir:X953_15095.

Cyanoamino acid metabolism
- H2O + (R)-Prunasin ⇌ Mandelonitrile + ALPHA-D-GLUCOSE in the cytosol. (R)-Prunasin beta-D-glucohydrolase (EC 3.2.1.118), encoded by now:GBF35_11770.
- (R)-Prunasin + ALPHA-D-GLUCOSE ⇌ (R)-Amygdalin + H2O in the cytosol. amygdalin beta-glucosidase (EC 3.2.1.117), encoded by now:GBF35_11770.

Phenylpropanoid biosynthesis
- beta-D-Glucosyl-2-coumarinate + H2O ⇌ 2-Coumarinate + beta-D-Glucose in the cytosol. Beta-D-Glucosyl-2-Coumarinate Glucohydrolase (EC 3.2.1.21), encoded by now:GBF35_11770.

Glycosphingolipid biosynthesis - ganglio series
- GM2 + H2O ⇌ N-Acetyl-beta-D-galactosamine + GM3 in the cytosol. N-Acetyl-D-galactosaminyl-(N-acetylneuraminyl)-D-galactosyl-D- glucosylceramide N-acetylhexosaminohydrolase (EC 3.2.1.52), encoded by gdj:Gdia_1396.

S-methyl-5'-thioadenosine degradation III
- H2O + H+ + 5-Methylthioadenosine ⇌ 5'-Deoxy-5'-methylthioinosine + NH3 in the cytosol. S-Methyl-5'-Thioadenosine Amidohydrolase (EC 3.5.4.31), encoded by tgg:A3K92_09005.

Limonene and pinene degradation
- (4S,7R)-4-Isopropenyl-7-methyl-2-oxo-oxepanone + H2O → (3S)-6-Hydroxy-3-isopropenyl-heptanoate + H+ in the cytosol. 4-isopropenyl-7-methyloxepan-2-one lactonohydrolase (EC 3.1.1.83), encoded by lmoi:VV02_08280.

Caprolactam degradation
- 2-Oxepanone + H2O → 6-Hydroxyhexanoate + H+ in the cytosol. epsilon-Caprolactone lactonohydrolase (EC 3.1.1.-, 3.1.1.17), encoded by lmoi:VV02_08280.

Glutathione metabolism
- R-S-Cysteinylglycine + H2O ⇌ R-S-Alanine + Glycine in the cytosol. Cytosol Aminopeptidase (EC 3.4.11.1, 3.4.11.2, 3.4.11.23), encoded by gvg:HMPREF0421_21190.
- Cys-Gly + H2O ⇌ Glycine + L-Cysteine in the cytosol. L-cysteinylglycine dipeptidase (EC 3.4.11.1, 3.4.11.2, 3.4.11.23), encoded by gvg:HMPREF0421_21190.

Carotenoid biosynthesis
- 3 FADH2 + 4,4'-Diaponeurosporene → Dehydrosqualene + 3 FAD in the cytosol. 4,4'-Diapophytoene:Fad Oxidoreductase (EC 1.3.8.o), no gene assigned.
- Dehydrosqualene → 4,4'-Diaponeurosporene + 6 H+ in the cytosol. 4,4'-Diapophytoene:Fad Oxidoreductase (EC 1.3.8.2), no gene assigned.

hypotaurine degradation
- Hypotaurine + Pyruvate ⇌ 2-sulfinoacetaldehyde + L-Alanine in the cytosol. rxn42436_c (EC 2.6.1.77), no gene assigned.
- H2O + 2-sulfinoacetaldehyde ⇌ Acetaldehyde + Sulfite in the cytosol. rxn44232_c, no gene assigned.

phosphopantothenate biosynthesis III (archaebacteria)
- H2O + 3-Methyl-2-oxobutanoate + 5,10-Methylenetetrahydromethanopterin ⇌ 2-Dehydropantoate + H4MPT in the cytosol. rxn46480_c (EC 2.1.2.11), no gene assigned.

cellulose degradation I (cellulosome)
- Cellotetraose + 3 H2O ⇌ 4 D-Glucose in the cytosol. rxn46555_c, no gene assigned.

fructoselysine and psicoselysine degradation
- fructoselysine + ATP ⇌ Fructoselysine 6-phosphate + ADP + H+ in the cytosol. rxn11510 (EC 2.7.1.-, 2.7.1.218), no gene assigned.
- H2O + Fructoselysine 6-phosphate ⇌ L-Lysine + beta-D-Glucose 6-phosphate in the cytosol. R08125 (EC 3.5.-.-), no gene assigned.

superpathway of ergosterol biosynthesis I
- NADH-P-OR-NOP + 2 Farnesyldiphosphate ⇌ Supraene + NAD(P)+ + 2 PPi + H+ in the cytosol. squalene synthase (EC 2.5.1.21), no gene assigned.

superpathway of phospholipid biosynthesis I (bacteria)
- strcoa + Glycerol-3-phosphate ⇌ 1-octadecanoyl-sn-glycerol 3-phosphate + CoA in the cytosol. Acyl-Coa:Sn-Glycerol-3-Phosphate 1-O-Acyltransferase (EC 2.3.1.15), no gene assigned.

acrylate degradation
- 3-Oxopropanoate + CoA + NAD(P)+ ⇌ CO2 + Acetyl-CoA + NADH-P-OR-NOP in the cytosol. 3-oxopropanoate:NAD(P)+ oxidoreductase (decarboxylating, CoA-acetylating) (EC 1.2.1.18), no gene assigned.

pyoverdine I biosynthesis
- L-2,4-Diaminobutyrate + 2 N5-formyl-N5-hydroxy-L-ornithine + 11 ATP + L-Glutamate + L-Lysine + L-Arginine + 2 L-Serine + L-Tyrosine + 2 L-Threonine ⇌ ferribactin + H2O + 11 PPi + 11 AMP + 22 H+ in the cytosol. rxn42091_c, no gene assigned.
- 2 N5-formyl-N5-hydroxy-L-ornithine + L-Glutamate + L-Lysine + L-Arginine + 2 L-Serine + L-Tyrosine + 2 L-Threonine + L-2,4-Diaminobutyrate ⇌ ferribactin + 12 H2O in the cytosol. RXN-11126, no gene assigned.

indole-3-acetate degradation
- O2 + 3 H+ + Anthranilate + NADH-P-OR-NOP ⇌ CO2 + NH3 + Catechol + NAD(P)+ in the cytosol. Anthranilate Hydroxylase (EC 1.14.12.1), no gene assigned.

L-proline biosynthesis II (from arginine)
- H2O + 2 H+ + Citrulline ⇌ CO2 + NH3 + Ornithine in the cytosol. L-Citrulline N5-carbamoyldihydrolase (EC 3.5.1.20), no gene assigned.

poly(ribitol phosphate) wall teichoic acid biosynthesis I (B. subtilis)
- UDP-N-acetyl-D-mannosamine + Undecaprenyl diphospho N-acetyl-glucosamine ⇌ N-Acetyl-beta-D-mannosaminyl-1,4-N-acetyl-D- glucosaminyldiphosphoundecaprenol + UDP in the cytosol. Udp-N-Acetyl-D-Mannosamine:N-Acetyl-Beta-D-Glucosaminyldiphosphoundecaprenol Beta-1,4-N-Acetylmannosaminyltransferase (EC 2.4.1.187), no gene assigned.

beta-Alanine metabolism
- L-Alanine + 3-Oxopropanoate ⇌ Pyruvate + beta-Alanine in the cytosol. L-Alanine:3-oxopropanoate aminotransferase (EC 2.6.1.18), no gene assigned.

archaetidylserine and archaetidylethanolamine biosynthesis
- 16 Oxidized-ferredoxins + (2S)-2,3-bis{[(3R,7R,11R)-3,7,11,15-tetramethylhexadecyl]oxy}propyl phosphate ⇌ 2,3-Bis-O-(geranylgeranyl)glycerol 1-phosphate + 16 Reduced-ferredoxins + 16 H+ in the cytosol. rxn45744_c, no gene assigned.
- 8 NAD(P)+ + (2S)-2,3-bis{[(3R,7R,11R)-3,7,11,15-tetramethylhexadecyl]oxy}propyl phosphate ⇌ 8 H+ + 2,3-Bis-O-(geranylgeranyl)glycerol 1-phosphate + 8 NADH-P-OR-NOP in the cytosol. rxn46348_c (EC 1.3.1.101), no gene assigned.

iron reduction and absorption
- 2 Fe2+ [extracellular] ⇌ 2 Fe2+ [cytosol]. RXN-9458.ce, no gene assigned.

hydrogen production I
- NAD + 2 H2 + 2 Oxidized-ferredoxins ⇌ NADH + 3 H+ + 2 Reduced-ferredoxins in the cytosol. bifurcating [FeFe] hydrogenase (EC 1.12.1.4), no gene assigned.

nitrogen fixation I (ferredoxin)
- 16 H2O + 16 ATP + N2 + 8 Reduced-ferredoxins ⇌ 16 ADP + 16 Phosphate + 2 NH3 + 6 H+ + H2 + 8 Oxidized-ferredoxins in the cytosol. NITROGENASE-RXN (EC 1.18.6.1), no gene assigned.